One subsystem of Enterococcus faecalis (RamanLab/Metabolic-Modelling-of-the-ISS-Microbiome), a genome-scale metabolic model of Enterococcus faecalis: 5 reactions and 6 genes.
The model file names no subsystems; reactions are grouped by the subsystem or pathway that their identifiers have in BiGG, VMH, KEGG or MetaCyc, so a group may be only a fragment of its pathway.

reaction | equation | compartment | EC | gene rule | PMID
propanoyl-CoA:formate C-propanoyltransferase | CoA + 2-Oxobutyrate <-> Formate + Propionyl-CoA | cytosol | 2.3.1.54, 2.3.1.- | EA81_RS06065 | -
propanoyl-CoA:phosphate propanoyltransferase | Phosphate + Propionyl-CoA <-> CoA + Propionyl phosphate | cytosol | 2.3.1.222, 2.3.1.-, 2.3.1.8 | EA81_RS02590 | -
glycerone-phosphate phosphate-lyase (methylglyoxal-forming) | Glycerone-phosphate -> Phosphate + 2-Oxopropanal | cytosol | 4.2.3.3 | EA81_RS02540 | -
aldose reductase (methylglyoxal) | NADPH + H+ + 2-Oxopropanal <-> NADP + Acetol | cytosol | 1.1.1.- | EA81_RS13180 | -
Propane-1,3-diol:NAD+ 1-oxidoreductase | NADH + H+ + Propanal <-> NAD + Optal | cytosol | 1.1.1.202, 1.1.1.1 | EA81_RS07075 and EA81_RS02335 | -

Genes: EA81_RS06065, EA81_RS02590, EA81_RS02540, EA81_RS13180, EA81_RS07075, EA81_RS02335

Subsystem: Propanoate metabolism